S3_Dataset (fcentler/microbialSim): Vitamins Cofactor Biosynthesis
Organism: an organism or community that the file does not name
103 reactions and 60 genes.

reaction | equation | compartment | EC | gene rule | PMID
acid phosphatase (FMN) | FMN + H2O -> Phosphate + Riboflavin | cytoplasm | 3.1.3.2 | - | -
5-hydroxybenzimidazole synthase | Riboflavin <-> 5-hydroxybenzimidazole + unknown riboflavin degradation product | cytoplasm | - | - | -
Nicotinate-nucleotide 5-hydroxybenzimidazole phosphoribosyltransferase | 5-hydroxybenzimidazole + Nicotinate D-ribonucleotide <-> N1-(5-Phospho-alpha-D-ribosyl)-5-hydroxybenzimidazole + H+ + Nicotinate | cytoplasm | - | - | -
alpha-ribazole 5-phosphate phosphatase | N1-(5-Phospho-alpha-D-ribosyl)-5-hydroxybenzimidazole + H2O <-> Phosphate + N1-(alpha-D-ribosyl)-5-hydroxybenzimidazole | cytoplasm | - | - | -
Adenosylcobalamin 5'-phosphate synthase | Adenosine-GDP-cobinamide + N1-(alpha-D-ribosyl)-5-hydroxybenzimidazole <-> Adenosylcobalamin-HBI + GMP + H+ | cytoplasm | - | Mhun_159 | -
cob(I)alamin-HBI adenosyltransferase | ATP + Cob(I)alamin-HBI <-> Adenosylcobalamin-HBI + Inorganic triphosphate | cytoplasm | - | Mhun_284 | -
Cobinamide adenyltransferase | ATP + Cobinamide <-> Adenosyl cobinamide + Inorganic triphosphate | cytoplasm | 2.5.1.17 | Mhun_284 | -
Adenosyl cobinamide amidohydrolase | Adenosyl cobinamide + H2O <-> adenosyl-cobyric acid + 1-Aminopropan-2-ol | cytoplasm | 3.5.1.90 | Mhun_2543 | -
adenosylcobinamide-phosphate synthase | adenosyl-cobyric acid + D-1-Aminopropan-2-ol O-phosphate + ATP <-> Adenosyl cobinamide phosphate + ADP + H+ + Phosphate | cytoplasm | 6.3.1.10 | Mhun_2321 | -
Adenosyl cobinamide phosphate guanyltransferase | Adenosyl cobinamide phosphate + GTP <-> Adenosine-GDP-cobinamide + Diphosphate | cytoplasm | 2.7.7.62 | - | -
adenosylcobyric acid synthase (glutamine-hydrolysing) | Adenosyl cobyrinate diamide + 4 ATP + 4 L-Glutamine + 4 H2O <-> adenosyl-cobyric acid + 4 ADP + 4 L-Glutamate + 4 H+ + 4 Phosphate | cytoplasm | 6.3.5.10 | Mhun_2912 | -
Cob(II)yrinate a,c-diamide synthase (glutamine-hydrolysing) | 2 ATP + Cobyrinate + 2 L-Glutamine + H2O <-> 2 ADP + Cob(II)yrinate a,c diamide + 2 L-Glutamate + 2 H+ + Diphosphate | cytoplasm | 6.3.1.- | Mhun_671 or Mhun_1157 | -
cobaltochelatase | ATP + Co2+ + H2O + Hydrogenobyrinate a,c diamide <-> ADP + Cob(II)yrinate a,c diamide + 4 H+ + Phosphate | cytoplasm | 6.6.1.2 | Mhun_282 or Mhun_292 | -
cob(II)yrinic acid a,c-diamide reductase | 2 Cob(II)yrinate a,c diamide + NADH <-> 2 Cob(I)yrinate a,c diamide + H+ + NAD+ | cytoplasm | - | - | -
cob(I)yrinic acid a,c-diamide adenosyltransferase | ATP + Cob(I)yrinate a,c diamide <-> Adenosyl cobyrinate diamide + Inorganic triphosphate | cytoplasm | 2.5.1.17 | Mhun_284 | -
6-pyruvoyltetrahydropterin synthase | 2-Amino-4-hydroxy-6-(erythro-1,2,3-trihydroxypropyl)dihydropteridine triphosphate <-> 6-Pyruvoyl-5,6,7,8-tetrahydropterin + H+ + Inorganic triphosphate | cytoplasm | 4.2.3.12 | Mhun_2831 | -
dihydrofolate synthase | ATP + Dihydropteroate + L-Glutamate <-> ADP + 7,8-Dihydrofolate + H+ + Phosphate | cytoplasm | 6.3.2.12, 6.3.2.17 | - | -
dihydrofolate reductase | 7,8-Dihydrofolate + H+ + NADPH <-> NADP+ + 5,6,7,8-Tetrahydrofolate | cytoplasm | 1.5.1.3 | - | -
folate reductase | Folate + H+ + NADPH <-> 7,8-Dihydrofolate + NADP+ | cytoplasm | 1.5.1.3 | - | -
coenzyme F430 precursor synthase 1 (aminase) | 2 ATP + dihydrosirohydrochlorin (precorrin 2) + 2 L-Glutamine + 2 H2O + nickel <-> 2 ADP + coenzyme 430 precursor 1 + 2 L-Glutamate + 4 H+ + 2 Phosphate | cytoplasm | - | Mhun_291 or Mhun_292 | -
coenzyme F430 precursor synthase 2 (reduction) | coenzyme 430 precursor 1 + H+ + NADH <-> coenzyme F430 precursor 2 + NAD+ | cytoplasm | - | - | -
coenzyme F430 precursor synthase 3 (reduction) | coenzyme F430 precursor 2 + H+ + NADH <-> coenzyme f430 precursor 3 + NAD+ | cytoplasm | - | - | -
coenzyme F430 precursor synthase 4 (cyclization) | coenzyme f430 precursor 3 <-> 15,17-seco-F430-17-acid | cytoplasm | - | - | -
coenzyme F430 precursor synthase 5 (cyclization) | H+ + 15,17-seco-F430-17-acid <-> coenzyme F430 + H2O | cytoplasm | - | - | -
gamma-F420-0:gamma-L-glutamate ligase | coenzyme ferredoxin 420-0 + L-Glutamate + GTP <-> coenzyme ferredoxin 420-1 + GDP + H+ + Phosphate | cytoplasm | 6.3.2.31 | Mhun_2 or Mhun_85 | -
gamma-F420-1:gamma-L-glutamate ligase | coenzyme ferredoxin 420-1 + L-Glutamate + GTP <-> coenzyme ferredoxin 420-2 (oxidized) + GDP + H+ + Phosphate | cytoplasm | 6.3.2.34 | Mhun_2 or Mhun_85 | -
coenzyme F390 hydrolase (ATP) | coenzyme F390 (adenosine) + H2O <-> AMP + coenzyme ferredoxin 420-2 (oxidized) + 2 H+ | cytoplasm | - | - | -
coenzyme F390 hydrolase (GTP) | coenzyme F390 (guanosine) + H2O <-> coenzyme ferredoxin 420-2 (oxidized) + GMP + 2 H+ | cytoplasm | - | - | -
coenzyme F390 synthetase (ATP) | ATP + coenzyme ferredoxin 420-2 (oxidized) <-> coenzyme F390 (adenosine) + Diphosphate | cytoplasm | - | Mhun_2226 | -
coenzyme F390 synthetase (GTP) | coenzyme ferredoxin 420-2 (oxidized) + GTP <-> coenzyme F390 (guanosine) + Diphosphate | cytoplasm | - | Mhun_2226 | -
gamma-F420-2:gamma-L-glutamate ligase | coenzyme ferredoxin 420-2 (oxidized) + L-Glutamate + GTP <-> coenzyme ferredoxin 420-3 + GDP + H+ + Phosphate | cytoplasm | - | Mhun_2 or Mhun_85 | -
gamma-F420-3:gamma-L-glutamate ligase | coenzyme ferredoxin 420-3 + L-Glutamate + GTP <-> coenzyme ferredoxin 420-4 + GDP + H+ + Phosphate | cytoplasm | - | Mhun_2 or Mhun_85 | -
gamma-F420-4:gamma-L-glutamate ligase | coenzyme ferredoxin 420-4 + L-Glutamate + GTP <-> coenzyme ferredoxin 420-5 + GDP + H+ + Phosphate | cytoplasm | - | Mhun_2 or Mhun_85 | -
gamma-F420-5:gamma-L-glutamate ligase | coenzyme ferredoxin 420-5 + L-Glutamate + GTP <-> coenzyme ferredoxin 420-6 + GDP + H+ + Phosphate | cytoplasm | - | Mhun_2 or Mhun_85 | -
gamma-F420-6:gamma-L-glutamate ligase | coenzyme ferredoxin 420-6 + L-Glutamate + GTP <-> coenzyme ferredoxin 420-7 + GDP + H+ + Phosphate | cytoplasm | - | Mhun_2 or Mhun_85 | -
isopentenyl diphosphate isomerase (type3) | coenzyme ferredoxin 420-2 (oxidized) + 2 H+ + Isopentenyl diphosphate + NADH <-> Dimethylallyl diphosphate + coenzyme ferredoxin 420-2 (reduced) + NAD+ | cytoplasm | - | Mhun_2888 | -
isopentenyl diphosphate isomerase (type3) | coenzyme ferredoxin 420-2 (oxidized) + 2 H+ + Isopentenyl diphosphate + NADPH <-> Dimethylallyl diphosphate + coenzyme ferredoxin 420-2 (reduced) + NADP+ | cytoplasm | - | Mhun_2888 | -
LPPG:Fo 2-phospho-L-lactate transferase | 7,8-didemethyl-8-hydroxy-5-deazariboflavin + lactyl-(2)-diphospho-(5')-guanosine <-> coenzyme ferredoxin 420-0 + GMP + H+ | cytoplasm | 2.7.8.28 | Mhun_2444 | -
aminopropanol phosphorylase | 1-Aminopropan-2-ol + ATP <-> ADP + D-1-Aminopropan-2-ol O-phosphate + H+ | cytoplasm | - | - | -
threonine-phosphate decarboxylase | H+ + L-Threonine O-3-phosphate <-> D-1-Aminopropan-2-ol O-phosphate + CO2 | cytoplasm | 4.1.1.81 | Mhun_2321 | -
NAPRTase (rev) | Nicotinate D-ribonucleotide + Diphosphate <-> Nicotinate + 5-Phospho-alpha-D-ribose 1-diphosphate | cytoplasm | 2.4.2.11 | Mhun_2593 | -
nicotinate-nucleotide diphosphorylase (carboxylating) | H+ + 5-Phospho-alpha-D-ribose 1-diphosphate + Quinolinate <-> CO2 + Nicotinate D-ribonucleotide + Diphosphate | cytoplasm | 2.4.2.19 | Mhun_2352 | -
nicotinate-nucleotide adenylyltransferase | ATP + Nicotinate D-ribonucleotide <-> Deamino-NAD+ + Diphosphate | cytoplasm | 2.7.7.1, 2.7.7.18 | Mhun_2915 | -
5'-nucleotidase | H2O + Nicotinate D-ribonucleotide -> Nicotinate D-ribonucleoside + Phosphate | cytoplasm | 3.1.3.5 | Mhun_57 | -
4-aminobenzoic acid synthase | 4-amino-3-dehydroxycyclohexa-1,5-diene-1-carboxylate -> 4-Aminobenzoate + H2O + H+ | cytoplasm | - | - | -
dihydropteroate synthase | 4-Aminobenzoate + 6-hydroxymethyl-dihydropterin pyrophosphate <-> Dihydropteroate + H+ + Diphosphate | cytoplasm | 2.5.1.15 | Mhun_21 | -
(S)-alpha-hydroxyglutarate dehydrogenase | NAD+ + (S)-2-Hydroxyglutarate <-> 2-Oxoglutarate + H+ + NADH | cytoplasm | - | - | -
4-amino-5-hydroxymethyl-2-methylpyrimidine synthetase | 5-amino-1-(5-phospho-D-ribosyl)imidazole + NADH -> 4-Amino-5-hydroxymethyl-2-methylpyrimidine + Glycolaldehyde + NAD+ + Phosphate | cytoplasm | - | Mhun_1149 or Mhun_1712 | -
hydroxymethylpyrimidine kinase (ATP) | 4-Amino-5-hydroxymethyl-2-methylpyrimidine + ATP <-> 4-Amino-2-methyl-5-phosphomethylpyrimidine + ADP + H+ | cytoplasm | 2.7.1.49 | Mhun_114 | -
phosphomethylpyrimidine kinase | 4-Amino-2-methyl-5-phosphomethylpyrimidine + ATP <-> 2-Methyl-4-amino-5-hydroxymethylpyrimidine diphosphate + ADP | cytoplasm | 2.7.4.7 | Mhun_114 | -
thiamine-phosphate diphosphorylase | 2-Methyl-4-amino-5-hydroxymethylpyrimidine diphosphate + 4-Methyl-5-(2-phosphoethyl)-thiazole <-> Diphosphate + Thiamin monophosphate | cytoplasm | 2.5.1.3 | Mhun_1934 | -
thiamine-phosphate kinase | ATP + Thiamin monophosphate <-> ADP + Thiamine diphosphate | cytoplasm | 2.7.4.16 | Mhun_265 | -
thiamin pyrophosphatase | H2O + Thiamine diphosphate -> H+ + Phosphate + Thiamin monophosphate | cytoplasm | 3.6.1.15 | Mhun_2869 | -
alkaline phosphatase | Dihydroxyacetone phosphate + H2O <-> Dihydroxyacetone + Phosphate | cytoplasm | 3.1.3.1, 3.1.3.2 | - | -
4-amino-2-methyl-5-phosphomethylpyrimidine synthetase | 5-amino-1-(5-phospho-D-ribosyl)imidazole + H2O + NAD+ -> 4-Amino-2-methyl-5-phosphomethylpyrimidine + 2 Formate + 4 H+ + NADH | cytoplasm | - | Mhun_1712 | -
FAPy hydrolase | 2-amino-5-formylamino-6-ribosylamino-4(3H)-pyrimidinone 5'-monophosphate (FAPy) + H2O <-> 2,5-Diamino-6-hydroxy-4-(5'-phosphoribosylamino)-pyrimidine + Formate + H+ | cytoplasm | - | - | -
2,5-diamino-6-ribosylamino-4(3H)-pyrimidinone 5'-phosphate reductase | 2,5-Diamino-6-hydroxy-4-(5'-phosphoribosylamino)-pyrimidine + H+ + NADH <-> 2,5-diamino-6-ribitylamino-4(3H)-pyrimidinone 5'-phosphate + NAD+ | cytoplasm | - | Mhun_2575 | -
2,5-diamino-6-ribosylamino-4(3H)-pyrimidinone 5'-phosphate reductase (nadph) | 2,5-Diamino-6-hydroxy-4-(5'-phosphoribosylamino)-pyrimidine + H+ + NADPH <-> 2,5-diamino-6-ribitylamino-4(3H)-pyrimidinone 5'-phosphate + NADP+ | cytoplasm | - | Mhun_2575 | -
2,5-diamino-6-ribitylamino-4(3H)-pyrimidinone 5'-phosphate deaminase | 2,5-diamino-6-ribitylamino-4(3H)-pyrimidinone 5'-phosphate + H2O + H+ <-> 5-Amino-6-(5'-phosphoribitylamino)uracil + Ammonium | cytoplasm | - | - | -
pyrimidine phosphatase | 5-Amino-6-(5'-phosphoribitylamino)uracil + H2O <-> 4-(1-D-Ribitylamino)-5-aminouracil + Phosphate | cytoplasm | 3.1.3.- | - | -
7,8-didemethyl-8-hydroxy-5-deazariboflavin synthetase | 3-(4-Hydroxyphenyl)pyruvate + 4-(1-D-Ribitylamino)-5-aminouracil + H2O + 2 NADP+ <-> 7,8-didemethyl-8-hydroxy-5-deazariboflavin + 3 H+ + 2 NADPH + Ammonium + Oxalate | cytoplasm | 2.5.1.77 | Mhun_1253 and Mhun_297 | -
riboflavin synthase | 4-(1-D-Ribitylamino)-5-aminouracil + 3,4-dihydroxy-2-butanone 4-phosphate -> 6,7-Dimethyl-8-(1-D-ribityl)lumazine + 2 H2O + Phosphate | cytoplasm | 2.5.1.9 | Mhun_2476 and Mhun_2477 | -
riboflavin synthase | 2 6,7-Dimethyl-8-(1-D-ribityl)lumazine -> 4-(1-D-Ribitylamino)-5-aminouracil + Riboflavin | cytoplasm | 2.5.1.9 | Mhun_2476 and Mhun_2477 | -
L-aspartate:NAD+ oxidoreductase (deaminating) | L-Aspartate + NAD+ <-> H+ + Iminoaspartate + NADH | cytoplasm | 1.4.1.21 | Mhun_2354 | -
quinolinate synthase | Dihydroxyacetone phosphate + Iminoaspartate <-> 2 H2O + H+ + Phosphate + Quinolinate | cytoplasm | 2.5.1.72 | Mhun_222 | -
biotin-[acetyl-CoA-carboxylase] ligase | ATP + Biotin <-> Biotinyl-5'-AMP + Diphosphate | cytoplasm | 6.2.1.11, 6.3.4.9, 6.3.4.10, 6.3.4.11, 6.3.4.15 | Mhun_3184 | -
cob(I)alamin degradation | Cob(I)alamin <-> Cobinamide + unknown degradation product of cbl1 for adocbl-HBI synthesis | cytoplasm | - | - | -
3,4-Dihydroxy-2-butanone-4-phosphate synthase | D-Ribulose 5-phosphate -> 3,4-dihydroxy-2-butanone 4-phosphate + Formate + H+ | cytoplasm | 4.1.99.12 | Mhun_1258 | -
FMN adenylyltransferase | ATP + FMN <-> FAD + Diphosphate | cytoplasm | 2.7.7.2 | Mhun_244 | -
FCD synthase | CTP + FMN <-> Flavin cytosine dinucleotide oxidized + Diphosphate | cytoplasm | - | Mhun_244 | -
FGD synthase | FMN + GTP <-> Flavin guanosine dinucleotide oxidized + Diphosphate | cytoplasm | - | Mhun_244 | -
glutamyl-tRNA reductase | L-Glutamyl-tRNA(Glu) + H+ + NADPH <-> L-Glutamate 1-semialdehyde + NADP+ + tRNA (Glu) | cytoplasm | 1.2.1.70 | Mhun_2562 | -
glutamate-1-semialdehyde aminotransferase | L-Glutamate 1-semialdehyde <-> 5-Amino-4-oxopentanoate | cytoplasm | 5.4.3.8 | Mhun_256 | -
porphobilinogen synthase | 2 5-Amino-4-oxopentanoate -> 2 H2O + H+ + Porphobilinogen | cytoplasm | 4.2.1.24 | Mhun_2561 | -
hydroxymethylbilane synthase | H2O + 4 Porphobilinogen <-> Hydroxymethylbilane + 4 Ammonium | cytoplasm | 2.5.1.61, 4.3.1.8 | Mhun_2559 | -
uroporphyrinogen-III synthase | Hydroxymethylbilane <-> H2O + Uroporphyrinogen III | cytoplasm | 4.2.1.75 | Mhun_2267 | -
uroporphyrinogen methyltransferase | 2 S-Adenosyl-L-methionine + Uroporphyrinogen III <-> 2 S-Adenosyl-L-homocysteine + dihydrosirohydrochlorin (precorrin 2) + H+ | cytoplasm | 2.1.1.107 | Mhun_2558 | -
precorrin-2 C20-methyltransferase | S-Adenosyl-L-methionine + cobalt-precorrin 2 <-> S-Adenosyl-L-homocysteine + cobalt-precorrin 3 + H+ | cytoplasm | 2.1.1.130 | Mhun_321 | -
precorrin-3B C17-methyltransferase | S-Adenosyl-L-methionine + cobalt-precorrin 3 <-> S-Adenosyl-L-homocysteine + cobalt-precorrin 4 | cytoplasm | 2.1.1.131 | Mhun_3213 | -
precorrin-4 C11-methyltransferase | S-Adenosyl-L-methionine + cobalt-precorrin 4 <-> S-Adenosyl-L-homocysteine + cobalt-precorrin 5 + H+ | cytoplasm | 2.1.1.133 | Mhun_3211 | -
precorrin-5 C1-methyltransferase | S-Adenosyl-L-methionine + cobalt-precorrin 5 + H2O <-> Acetaldehyde + S-Adenosyl-L-homocysteine + cobalt-precorrin 6 + 2 H+ | cytoplasm | 2.1.1.- | Mhun_3215 | -
precorrin-6Y C5,15-methyltransferase (decarboxylating) | 2 S-Adenosyl-L-methionine + cobalt-dihydro-precorrin 6 <-> 2 S-Adenosyl-L-homocysteine + CO2 + cobalt-precorrin 8 + 2 H+ | cytoplasm | 2.1.1.132 | Mhun_3216 | -
precorrin-8X methylmutase | cobalt-precorrin 8 + H+ <-> Cobyrinate | cytoplasm | 5.4.1.2 | Mhun_3214 | -
precorrin-6A reductase | cobalt-precorrin 6 + 2 H+ + NADPH <-> cobalt-dihydro-precorrin 6 + NADP+ | cytoplasm | 1.3.1.54 | - | -
sirohydrochlorin cobaltochelatase | Co2+ + dihydrosirohydrochlorin (precorrin 2) <-> cobalt-precorrin 2 + 3 H+ | cytoplasm | 4.99.1.3 | Mhun_668 | -
sirohydrochlorin dehydrogenase (NAD) | dihydrosirohydrochlorin (precorrin 2) + NAD+ <-> 2 H+ + NADH + sirohydrochlorin | cytoplasm | 1.3.1.76 | Mhun_2563 | -
sirohydrochlorin ferrochetalase | Fe2+ + sirohydrochlorin <-> 2 H+ + Siroheme | cytoplasm | 4.99.1.4 | Mhun_2563 | -
hydroxyethylthiazole kinase | 4-Methyl-5-(2-hydroxyethyl)-thiazole + ATP <-> 4-Methyl-5-(2-phosphoethyl)-thiazole + ADP + H+ | cytoplasm | 2.7.1.50 | Mhun_2217 | -
thiazole phosphate synthesis | ATP + L-Cysteine + 1-deoxy-D-xylulose 5-phosphate + L-Tyrosine <-> 4-Hydroxy-benzyl alcohol + 4-Methyl-5-(2-phosphoethyl)-thiazole + L-Alanine + AMP + CO2 + H2O + 2 H+ + Diphosphate | cytoplasm | 2.8.1.7 | Mhun_2213 and Mhun_2183 and Mhun_2184 | -
lactaldehyde dehydrogenase | H2O + L-Lactaldehyde + NAD+ -> 2 H+ + L-Lactate + NADH | cytoplasm | 1.2.1.21, 1.2.1.22 | - | -
2-phospho-L-lactate synthase | GTP + L-Lactate <-> 2-phospho-L-lactate + GDP + H+ | cytoplasm | - | - | -
LPPG synthetase | 2-phospho-L-lactate + GTP <-> lactyl-(2)-diphospho-(5')-guanosine + Diphosphate | cytoplasm | 2.7.7.68 | Mhun_1254 | -
malate dehydrogenase (NADP+) | L-Malate + NADP+ <-> H+ + NADPH + Oxaloacetate | cytoplasm | 1.1.1.82 | Mhun_2343 | -
methylenetetrahydrofolate dehydrogenase (NAD) | 5,10-Methylenetetrahydrofolate + NAD+ <-> 5,10-Methenyltetrahydrofolate + NADH | cytoplasm | 1.5.1.15 | Mhun_22 | -
methenyltetrahydrofolate cyclohydrolase | H2O + 5,10-Methenyltetrahydrofolate <-> 10-Formyltetrahydrofolate + H+ | cytoplasm | 3.5.4.9 | Mhun_22 | -
5,10-methylenetetrahydrofolate reductase (NADH) | H+ + 5,10-Methylenetetrahydrofolate + NADH <-> 5-Methyltetrahydrofolate + NAD+ | cytoplasm | 1.5.1.20 | - | -
5,10-methylenetetrahydrofolatereductase (NADPH) | H+ + 5,10-Methylenetetrahydrofolate + NADPH <-> 5-Methyltetrahydrofolate + NADP+ | cytoplasm | 1.5.1.20 | - | -
NAD diphosphatase | H2O + NAD+ -> AMP + 2 H+ + NMN | cytoplasm | 3.6.1.9, 3.6.1.22 | Mhun_1582 | -
nicotinamide-nucleotide adenylyltransferase | ATP + NMN <-> NAD+ + Diphosphate | cytoplasm | 2.7.7.1, 2.7.7.18 | Mhun_2915 | -
NAD kinase | ATP + NAD+ <-> ADP + H+ + NADP+ | cytoplasm | 2.7.1.23 | Mhun_92 | -
threonine-phosphate synthase | ATP + L-Threonine <-> ADP + H+ + L-Threonine O-3-phosphate | cytoplasm | - | - | -
Spontaneous oxidation of 5hbc | 2 5-Hydroxybenzimidazolylcob(I)amide + 2 H+ <-> 2 5-Hydroxybenzimidazolylcob(II)amide + H2 | cytoplasm | - | - | -
Activation of 5hbc | 5-Hydroxybenzimidazolylcob(II)amide + ATP + ferredoxin (reduced) 2[4Fe-4S] + H2O <-> 5-Hydroxybenzimidazolylcob(I)amide + ADP + ferredoxin (oxidized) 2[4Fe-4S] + H+ + Phosphate | cytoplasm | - | - | -

Genes: Mhun_2321, Mhun_2912, Mhun_2543, Mhun_159, Mhun_1149, Mhun_1712, Mhun_2354, Mhun_3184, Mhun_284, Mhun_2226, Mhun_282, Mhun_292, Mhun_321, Mhun_3213, Mhun_3211, Mhun_3215, Mhun_3216, Mhun_3214, Mhun_671, Mhun_1157, Mhun_1258, Mhun_21, Mhun_1253, Mhun_297, Mhun_2575, Mhun_291, Mhun_244, Mhun_256, Mhun_2, Mhun_85, Mhun_2562, Mhun_2217, Mhun_2559, Mhun_114, Mhun_2888, Mhun_2444, Mhun_1254, Mhun_2343, Mhun_22, Mhun_1582, Mhun_92, Mhun_2593, Mhun_2915, Mhun_2352, Mhun_57, Mhun_2561, Mhun_2831, Mhun_222, Mhun_2476, Mhun_2477, Mhun_668, Mhun_2563, Mhun_2869, Mhun_2213, Mhun_2183, Mhun_2184, Mhun_265, Mhun_1934, Mhun_2558, Mhun_2267